Bacterial chemotaxis - Caldicellulosiruptor acetigenus I77R1B
KEGG pathway cki02030
Organism: Caldicellulosiruptor acetigenus I77R1B (Prokaryotes > Bacteria > other Bacillota > Caldicellulosiruptor)
The steps and any description are KEGG's general ones. This genome's genes are matched to them by orthology.
Class: Cellular Processes > Cell motility

Interactions and regulation (reference wiring, genes placed by orthology):
  Calkr_0430 [cheA]/Calkr_0902 [cheA] activates Calkr_0420 [cheY]/Calkr_0148 [cheY]/Calkr_0901 [cheY] and Calkr_0263 [cheB]/Calkr_1909 [cheB] by phosphorylation.
  Calkr_0263 [cheB]/Calkr_1909 [cheB] activates and inhibits Calkr_0183 [mcp] group (Calkr_0183 [mcp], Calkr_0904 [mcp], Calkr_1111 [mcp], Calkr_2440 [mcp]) by demethylation.
  Calkr_0183 [mcp] group activates the complex of Calkr_0431 [cheW]/Calkr_0479 [cheW]/Calkr_0903 [cheW] + Calkr_0430 [cheA]/Calkr_0902 [cheA].
  Calkr_0420 [cheY]/Calkr_0148 [cheY]/Calkr_0901 [cheY] acts indirectly on the complex of Calkr_0419 [fliN] + Calkr_0418 [fliM] + Calkr_0407 [fliG].
  Calkr_0420 [cheY]/Calkr_0148 [cheY]/Calkr_0901 [cheY] dissociates from Calkr_0432 [cheC].
  Calkr_0432 [cheC] binds Calkr_0433 [cheD].
  Calkr_0433 [cheD] activates Calkr_0183 [mcp] group.
  The complex of Calkr_0419 [fliN] + Calkr_0418 [fliM] + Calkr_0407 [fliG] acts indirectly on the complex of Calkr_1061 [motA] + Calkr_1062 [motB].
  Calkr_1878 [cheR] activates and inhibits Calkr_0183 [mcp] group by methylation.
  Calkr_0448 [cheX] inhibits Calkr_0420 [cheY]/Calkr_0148 [cheY]/Calkr_0901 [cheY] by dephosphorylation.
  Calkr_0419 [fliN] inhibits Calkr_0420 [cheY]/Calkr_0148 [cheY]/Calkr_0901 [cheY] by dephosphorylation.

Genes:
  Calkr_0183: methyl-accepting chemotaxis sensory transducer [K03406]
  Calkr_0904: methyl-accepting chemotaxis sensory transducer [K03406]
  Calkr_1111: methyl-accepting chemotaxis sensory transducer with Cache sensor [K03406]
  Calkr_2440: methyl-accepting chemotaxis sensory transducer [K03406]
  Calkr_0430: CheA signal transduction histidine kinase [K03407; EC 2.7.13.3]
  Calkr_0902: CheA signal transduction histidine kinase [K03407; EC 2.7.13.3]
  Calkr_0431: CheW protein [K03408]
  Calkr_0479: CheW protein [K03408]
  Calkr_0903: CheW protein [K03408]
  Calkr_0420: response regulator receiver protein [K03413]
  Calkr_0148: response regulator receiver protein [K03413]
  Calkr_0901: response regulator receiver protein [K03413]
  Calkr_0432: CheC, inhibitor of MCP methylation [K03410]
  Calkr_0448: CheC domain protein [K03409]
  Calkr_0263: response regulator receiver modulated CheB methylesterase [K03412; EC 3.1.1.61, 3.5.1.44]
  Calkr_1909: response regulator receiver modulated CheB methylesterase [K03412; EC 3.1.1.61, 3.5.1.44]
  Calkr_0433: CheD [K03411; EC 3.5.1.44]
  Calkr_1878: MCP methyltransferase, CheR-type [K00575; EC 2.1.1.80]
  Calkr_0407: flagellar motor switch protein FliG [K02410]
  Calkr_0418: flagellar motor switch protein FliM [K02416]
  Calkr_0419: CheC, inhibitor of MCP methylation / FliN fusion protein [K02417]
  Calkr_1061: MotA/TolQ/ExbB proton channel [K02556]
  Calkr_1062: OmpA/MotB domain protein [K02557]
